Taurine and hypotaurine metabolism - Arthrobacter sp. FB24
KEGG pathway art00430
Organism: Arthrobacter sp. FB24 (Prokaryotes > Bacteria > Actinomycetota > Arthrobacter)
Genes are placed on KEGG's reference pathway by orthology. The organism may not use every step.
Class: Metabolism > Metabolism of other amino acids

## Phosphate acetyltransferase-acetate kinase pathway, acetyl-CoA => acetate (module M00579, complete in this genome)
1) Acetyl-CoA <=> Acetyl phosphate. Acetyl-CoA + Orthophosphate <=> CoA + Acetyl phosphate (R00230, EC 2.3.1.8). Catalysed by phosphate acetyltransferase: Arth_3240.
2) Acetyl phosphate <=> Acetate. ATP + Acetate <=> ADP + Acetyl phosphate (R00315, EC 2.7.2.1). Catalysed by acetate kinase: Arth_3238.

## Further reactions
2-Oxoglutarate + Taurine => L-Glutamate + Sulfoacetaldehyde. Taurine + 2-Oxoglutarate <=> Sulfoacetaldehyde + L-Glutamate (R01684, EC 2.6.1.55). Catalysed by taurine---2-oxoglutarate transaminase: Arth_3118.
L-Glutamate => 2-Oxoglutarate. L-Glutamate + NAD+ + H2O <=> 2-Oxoglutarate + Ammonia + NADH + H+ (R00243, EC 1.4.1.2). Catalysed by glutamate dehydrogenase: Arth_2699.
Taurine => 5-L-Glutamyl-taurine. (5-L-Glutamyl)-peptide + Taurine <=> Peptide + 5-L-Glutamyl-taurine (R01687, EC 2.3.2.2). Catalysed by gamma-glutamyltranspeptidase / glutathione hydrolase: Arth_0896, Arth_2007.
L-Alanine <=> Pyruvate. L-Alanine + NAD+ + H2O <=> Pyruvate + Ammonia + NADH + H+ (R00396, EC 1.4.1.1). Catalysed by alanine dehydrogenase: Arth_1744, Arth_4012.

## Modules complete in this genome
Phosphate acetyltransferase-acetate kinase pathway, acetyl-CoA => acetate (M00579)
